AGORA2 Lactobacillus paracasei BD II: Methionine and cysteine metabolism
Organism: Lactobacillus paracasei BD II
21 reactions and 32 genes.
Reactions are grouped by the subsystem they have in other AGORA2 strains.

- 5 Methyltetrahydropteroyltri L glutamate + S-Adenosyl-L-homocysteine + proton <=> S-Adenosyl-L-methionine + Tetrahydropteroyltri L glutamate in the cytoplasm. Methyltransferase (EC 2.1.1.-), encoded by LCBD_RS03325.
- 3 S-Adenosyl-L-methionine <=> 3 5-Methylthioadenosine + 4 proton + Nicotianamine in the cytoplasm. S-adenosyl-L-methionine:S-adenosyl-L-methionine 3-amino-3-carboxypropyltransferase, encoded by WP_012807380.1 or LCBD_RS02675.
- S-Adenosyl-L-homocysteine + Water <=> Adenosine + L-homocysteine in the cytoplasm. Adenosylhomocysteinase (EC 3.3.1.1), encoded by LCBD_RS14410.
- O-Acetyl-L-homoserine + Reduced thioredoxin + thiosulfate(2-) <=> Acetate + proton + L-homocysteine + Sulfite + Oxidized thioredoxin in the cytoplasm. O-Acetyl-L-homoserine acetate-lyase (EC 2.5.1.49), no gene assigned.
- O-Acetyl-L-serine + Reduced thioredoxin + thiosulfate(2-) <=> Acetate + L-cysteine + proton + Sulfite + Oxidized thioredoxin in the cytoplasm. cysteine synthase (Thiosulfate) (EC 2.5.1.47), encoded by LCBD_RS02675 or WP_012807380.1.
- L-cysteine + Water => Hydrogen sulfide + Ammonium + Pyruvate in the cytoplasm. Cysteine Desulfhydrase (EC 4.4.1.1), encoded by LCBD_RS03225 or LCBD_RS15415 or WP_003586331.1 or WP_012491110.1 or LCBD_RS04920.
- O-Acetyl-L-serine + Hydrogen sulfide => Acetate + L-cysteine + proton in the cytoplasm. cysteine synthase (EC 2.5.1.47), encoded by 998820.3.3138_8.peg or 998820.3.538_5.peg.
- L-Methionine Sulfoxide + Reduced thioredoxin <=> Water + L-methionine + Oxidized thioredoxin in the cytoplasm. L-methionine-S-oxide reductase, reversible (EC 1.8.4.13, 1.8.4.14), encoded by LCBD_RS06920 or LCBD_RS07830.
- ATP + Water + L-methionine => S-Adenosyl-L-methionine + hydrogenphosphate + Diphosphate in the cytoplasm. Methionine Adenosyltransferase (EC 2.5.1.6), encoded by LCBD_RS04600.
- 5-Methyltetrahydrofolate + L-homocysteine <=> proton + L-methionine + 5,6,7,8-Tetrahydrofolate in the cytoplasm. 5-MethyltetrahydrofolateL-homocysteine S-methyltransferase (EC 2.1.1.13), no gene assigned.
- L-homocysteine + L-serine => L-cystathionine + Water in the cytoplasm. Cystathionine Beta-Synthase (EC 4.2.1.22), encoded by 998820.3.3138_8.peg or 998820.3.538_5.peg.
- L-cystathionine + Water => 2-Oxobutanoate + L-cysteine + Ammonium in the cytoplasm. Cystathionine G-Lyase (EC 4.4.1.1), encoded by LCBD_RS03225 or LCBD_RS15415.
- L-cystathionine + Water => L-homocysteine + Ammonium + Pyruvate in the cytoplasm. cystathionine b-lyase (EC 4.4.1.8), encoded by 998820.3.959.peg.
- 5 Methyltetrahydropteroyltri L glutamate + L-homocysteine => L-methionine + Tetrahydropteroyltri L glutamate in the cytoplasm. 5 methyltetrahydropteroyltriglutamate homocysteine S methyltransferase (EC 2.1.1.14), encoded by 998820.3.666_18.peg.
- S-Adenosyl-L-homocysteine + Water <=> Adenine + S-Ribosyl-L-homocysteine in the cytoplasm. S-adenosylhomocysteine nucleosidase reversible (EC 3.2.2.9), encoded by LCBD_RS07370 and LCBD_RS07370.
- S-Ribosyl-L-homocysteine => 4,5-dihydroxy-2,3-pentanedione + L-homocysteine in the cytoplasm. S-ribosylhomocysteine cleavage enzyme (EC 4.4.1.21), encoded by LCBD_RS04055 or WP_003563944.1.
- Acetyl-CoA + L-homoserine <=> O-Acetyl-L-homoserine + Coenzyme A in the cytoplasm. homoserine O-trans-acetylase (EC 2.3.1.31), no gene assigned.
- L-homoserine + Succinyl-CoA => Coenzyme A + O-Succinyl-L-homoserine in the cytoplasm. homoserine O-succinyltransferase (EC 2.3.1.46), encoded by 998820.3.537.peg.
- 3-Mercaptolactate + Nicotinamide adenine dinucleotide <=> proton + 3-mercaptopyruvate + Nicotinamide adenine dinucleotide - reduced in the cytoplasm. 3-Mercaptolactate:NAD+ Oxidoreductase (EC 1.1.1.27), encoded by LCBD_RS07470 or WP_012491127.1 or LCBD_RS13205 or LCBD_RS03370 or WP_003662706.1 or LCBD_RS13495.
- Acetyl-CoA + L-serine => O-Acetyl-L-serine + Coenzyme A in the cytoplasm. Serine acetyltransferase (EC 2.3.1.30), encoded by 998820.3.2548_4.peg or 998820.3.3041_4.peg or 998820.3.3140_1.peg or 998820.3.93_3.peg.
- L-serine => Ammonium + Pyruvate in the cytoplasm. L-Serine Ammonia-Lyase Ec:4.3.1.17, encoded by LCBD_RS06910 and LCBD_RS06905.

Genes: LCBD_RS03325, LCBD_RS14410, LCBD_RS07370, WP_012807380.1, LCBD_RS02675, LCBD_RS03225, LCBD_RS15415, WP_003586331.1, WP_012491110.1, LCBD_RS04920, 998820.3.3138_8.peg, 998820.3.538_5.peg, 998820.3.959.peg, 998820.3.537.peg, LCBD_RS07470, WP_012491127.1, LCBD_RS13205, LCBD_RS03370, WP_003662706.1, LCBD_RS13495, LCBD_RS04600, LCBD_RS06920, LCBD_RS07830, 998820.3.666_18.peg, LCBD_RS04055, WP_003563944.1, 998820.3.2548_4.peg, 998820.3.3041_4.peg, 998820.3.3140_1.peg, 998820.3.93_3.peg, LCBD_RS06910, LCBD_RS06905